Pantothenate and CoA biosynthesis - Rhodococcus sp. NJ-530
KEGG pathway rhon00770
Organism: Rhodococcus sp. NJ-530 (Prokaryotes > Bacteria > Actinomycetota > Rhodococcus)
The steps and any description are KEGG's general ones. This genome's genes are matched to them by orthology.
Only part of this genome's gene assignments is listed here.
Class: Metabolism > Metabolism of cofactors and vitamins

## Reactions
- 3-Methyl-2-oxobutanoic acid => 2-Dehydropantoate. 5,10-Methylenetetrahydrofolate + 3-Methyl-2-oxobutanoic acid + H2O <=> Tetrahydrofolate + 2-Dehydropantoate (R01226, EC 2.1.2.11). Catalysed by 3-methyl-2-oxobutanoate hydroxymethyltransferase: panB (EHW12_17915).
- 3-Aminopropanal => beta-Alanine. 3-Aminopropanal + NAD+ + H2O <=> beta-Alanine + NADH + H+ (R00904, EC 1.2.1.3). Catalysed by aldehyde dehydrogenase (NAD+): EHW12_16445.
- Pantetheine 4'-phosphate <=> Dephospho-CoA. Dephospho-CoA + H2O <=> Pantetheine 4'-phosphate + AMP (R03036, EC 3.6.1.9). Catalysed by nucleoside triphosphate diphosphatase: EHW12_21340.
- CoA + Apo-[acyl-carrier protein] => Acyl-carrier protein + Adenosine 3',5'-bisphosphate. CoA + Apo-[acyl-carrier protein] <=> Adenosine 3',5'-bisphosphate + Acyl-carrier protein (R01625, EC 2.7.8.7). Catalysed by holo-[acyl-carrier protein] synthase: EHW12_21375.
- Pyruvate => (S)-2-Acetolactate. (S)-2-Acetolactate + CO2 <=> 2 Pyruvate (R00226, EC 2.2.1.6). Catalysed by acetolactate synthase I/III small subunit: ilvN (EHW12_11630).
- (S)-2-Acetolactate => (R)-2,3-Dihydroxy-3-methylbutanoate. (R)-2,3-Dihydroxy-3-methylbutanoate + NADP+ <=> (S)-2-Acetolactate + NADPH + H+ (R04439, EC 1.1.1.86). Catalysed by ketol-acid reductoisomerase: ilvC (EHW12_11635).

## Modules complete in this genome
- Valine/isoleucine biosynthesis, pyruvate => valine / 2-oxobutanoate => isoleucine (M00019)
